Organism: Mus musculus
Category: Metabolic
Propagated by homology from PW042955

Description:
A triglyceride (TG, triacylglycerol, TAG, or triacylglyceride) is an ester derived from glycerol and three fatty acids. Triglycerides are the main constituents of body fat in humans and other animals, as well as vegetable fat. They are also present in the blood to enable the bidirectional transference of adipose fat and blood glucose from the liver, and are a major component of human skin oils. (Wikipedia) De novo biosynthesis of triglycerides is also known as the phosphatidic acid pathway, and it is mainly associated with the liver and adipose tissue. All membrane-localized enzymes are coloured dark green in the image. First, dihydroxyacetone phosphate (or glycerone phosphate) from glycolysis is used by the cytosolic enzyme glycerol-3-phosphate dehydrogenase [NAD(+)] to synthesize sn-glycerol 3-phosphate. Second, the mitochondrial outer membrane enzyme glycerol-3-phosphate acyltransferase esterifies an acyl-group to the sn-1 position of sn-glycerol 3-phosphate to form 1-acyl-sn-glycerol 3-phosphate (lysophosphatidic acid or LPA). The next three steps are localized to the endoplasmic reticulum membrane. The enzyme 1-acyl-sn-glycerol-3-phosphate acyltransferase converts LPA into phosphatidic acid (1,2-diacyl-sn-glycerol 3-phosphate) by esterifying an acyl-group to the sn-2 position of the glycerol backbone. Next, magnesium-dependent phosphatidate phosphatase catalyzes the conversion of phosphatidic acid into diacylglycerol. Last, the enzyme diacylglycerol O-acyltransferase synthesizes triacylglycerol from diacylglycerol and a fatty acyl-CoA.

Reactions among these elements:
1. Dihydroxyacetone phosphate + NADH => Glycerol 3-phosphate + NAD; enzyme: Glycerol-3-phosphate dehydrogenase [NAD(+)], cytoplasmic (Gpd1)
2. Isodocosanoyl-CoA + Glycerol 3-phosphate => Coenzyme A + LysoPA(i-22:0/0:0); enzyme: Glycerol-3-phosphate acyltransferase (Gpam)
3. LysoPA(i-22:0/0:0) + Anteisoheneicosanoyl-CoA => Coenzyme A + PA(i-22:0/a-21:0); enzyme: 1-Acyl-sn-glycerol-3-phosphate acyltransferase
4. PA(i-22:0/a-21:0) + Water => DG(i-22:0/a-21:0/0:0) + Phosphate; enzyme: Phosphatidate phosphatase
5. DG(i-22:0/a-21:0/0:0) + Nonadecanoyl-CoA => TG(i-22:0/a-21:0/19:0) + Coenzyme A; enzyme: Diacylglycerol O-acyltransferase

Proteins:
Glycerol-3-phosphate dehydrogenase [NAD(+)], cytoplasmic (Gpd1, P13707)

Metabolites:
Anteisoheneicosanoyl-CoA; Coenzyme A; DG(i-22:0/a-21:0/0:0); Dihydroxyacetone phosphate; Glycerol 3-phosphate; Hydrogen Ion; Isodocosanoyl-CoA; LysoPA(i-22:0/0:0); NAD; NADH; Nonadecanoyl-CoA; PA(i-22:0/a-21:0); Phosphate; TG(i-22:0/a-21:0/19:0); Water

Pathway: De Novo Triacylglycerol Biosynthesis TG(i-22:0/a-21:0/19:0) (PW150753)